Metabolic pathways - Bermanella marisrubri (part 4 of 7)
KEGG pathway bmar01100
Organism: Bermanella marisrubri (Prokaryotes > Bacteria > other Gammaproteobacteria > Bermanella)
The steps and any description are KEGG's general ones. This genome's genes are matched to them by orthology.
Only part of this genome's gene assignments is listed here.

Pentose phosphate pathway (Pentose phosphate cycle) (module M00004, partly present)
Step 1: beta-D-Glucose 6-phosphate <=> D-Glucono-1,5-lactone 6-phosphate. Reaction R02736 (zwf), as in step 1 of module M00008. Alternatively: beta-D-Glucose 6-phosphate + NAD+ <=> D-Glucono-1,5-lactone 6-phosphate + NADH + H+ (R10907, EC 1.1.1.363). Catalysed by glucose-6-phosphate 1-dehydrogenase: zwf.
Step 2: D-Glucono-1,5-lactone 6-phosphate <=> 6-Phospho-D-gluconate. Reaction R02035 (pgl), as in step 2 of module M00008.
Step 3: 6-Phospho-D-gluconate <=> D-Ribulose 5-phosphate. Reaction R01528 or R10221.
Step 4: D-Ribulose 5-phosphate <=> D-Xylulose 5-phosphate. Reaction R01529 (rpe), as in step 4 of module M00007.
Step 5: From the product of step 3: D-Ribulose 5-phosphate <=> D-Ribose 5-phosphate. Reaction R01056 (rpiA), as in step 5 of module M00007.
Step 6: D-Ribose 5-phosphate + D-Xylulose 5-phosphate <=> Sedoheptulose 7-phosphate + D-Glyceraldehyde 3-phosphate. Reaction R01641 (tkt), as in step 3 of module M00007.
Step 7: Sedoheptulose 7-phosphate + D-Glyceraldehyde 3-phosphate <=> D-Erythrose 4-phosphate + D-Fructose 6-phosphate. Reaction R08575 (tal), as in step 2 of module M00007.
Step 8: D-Erythrose 4-phosphate + D-Xylulose 5-phosphate <=> D-Fructose 6-phosphate + D-Glyceraldehyde 3-phosphate. Reaction R01067 (tkt), as in step 1 of module M00007.
Step 9: D-Fructose 6-phosphate <=> alpha-D-Glucose 6-phosphate. alpha-D-Glucose 6-phosphate <=> D-Fructose 6-phosphate (R13199, EC 5.3.1.9). Catalysed by glucose-6-phosphate isomerase: pgi (HF888_06535).
Step 10: alpha-D-Glucose 6-phosphate <=> beta-D-Glucose 6-phosphate (R02739, EC 5.1.3.15, 5.3.1.9). Catalysed by glucose-6-phosphate 1-epimerase: HF888_05480; glucose-6-phosphate isomerase: pgi.

KDO2-lipid A biosynthesis, Raetz pathway, LpxL-LpxM type (module M00060, partly present)
Step 1: UDP-N-acetyl-alpha-D-glucosamine <=> UDP-3-O-(3-hydroxytetradecanoyl)-N-acetylglucosamine. (3R)-3-Hydroxytetradecanoyl-[acyl-carrier protein] + UDP-N-acetyl-alpha-D-glucosamine <=> Acyl-carrier protein + UDP-3-O-(3-hydroxytetradecanoyl)-N-acetylglucosamine (R04567, EC 2.3.1.129). Catalysed by UDP-N-acetylglucosamine acyltransferase: lpxA (HF888_05140).
Step 2: UDP-3-O-(3-hydroxytetradecanoyl)-N-acetylglucosamine <=> UDP-3-O-(3-hydroxytetradecanoyl)-D-glucosamine. UDP-3-O-(3-hydroxytetradecanoyl)-N-acetylglucosamine + H2O <=> UDP-3-O-(3-hydroxytetradecanoyl)-D-glucosamine + Acetate (R04587, EC 3.5.1.108). Catalysed by UDP-3-O-[3-hydroxymyristoyl] N-acetylglucosamine deacetylase: HF888_13045.
Step 3: UDP-3-O-(3-hydroxytetradecanoyl)-D-glucosamine <=> UDP-2,3-bis(3-hydroxytetradecanoyl)glucosamine. UDP-3-O-(3-hydroxytetradecanoyl)-D-glucosamine + (3R)-3-Hydroxytetradecanoyl-[acyl-carrier protein] <=> UDP-2,3-bis(3-hydroxytetradecanoyl)glucosamine + Acyl-carrier protein (R04550, EC 2.3.1.191). Catalysed by UDP-3-O-[3-hydroxymyristoyl] glucosamine N-acyltransferase: lpxD (HF888_05130).
Step 4: UDP-2,3-bis(3-hydroxytetradecanoyl)glucosamine <=> Lipid X. UDP-2,3-bis(3-hydroxytetradecanoyl)glucosamine + H2O <=> UMP + Lipid X (R04549, EC 3.6.1.54). Catalysed by UDP-2,3-diacylglucosamine hydrolase: HF888_06950.
Step 5: UDP-2,3-bis(3-hydroxytetradecanoyl)glucosamine + Lipid X <=> Lipid A disaccharide. UDP-2,3-bis(3-hydroxytetradecanoyl)glucosamine + Lipid X <=> UDP + Lipid A disaccharide (R04606, EC 2.4.1.182). Catalysed by lipid-A-disaccharide synthase: lpxB (HF888_05145).
Step 6: Lipid A disaccharide <=> 2,3,2'3'-Tetrakis(3-hydroxytetradecanoyl)-D-glucosaminyl-1,6-beta-D-glucosamine 1,4'-bisphosphate. ATP + Lipid A disaccharide <=> ADP + 2,3,2'3'-Tetrakis(3-hydroxytetradecanoyl)-D-glucosaminyl-1,6-beta-D-glucosamine 1,4'-bisphosphate (R04657, EC 2.7.1.130). Catalysed by tetraacyldisaccharide 4'-kinase: HF888_07465.
Step 7: 2,3,2'3'-Tetrakis(3-hydroxytetradecanoyl)-D-glucosaminyl-1,6-beta-D-glucosamine 1,4'-bisphosphate <=> 3-Deoxy-D-manno-octulosonyl-lipid IV(A). 2,3,2'3'-Tetrakis(3-hydroxytetradecanoyl)-D-glucosaminyl-1,6-beta-D-glucosamine 1,4'-bisphosphate + CMP-3-deoxy-D-manno-octulosonate <=> 3-Deoxy-D-manno-octulosonyl-lipid IV(A) + CMP (R04658, EC 2.4.99.12). Catalysed by 3-deoxy-D-manno-octulosonic-acid transferase: HF888_15150.
Step 8: 3-Deoxy-D-manno-octulosonyl-lipid IV(A) <=> KDO2-lipid IVA. 3-Deoxy-D-manno-octulosonyl-lipid IV(A) + CMP-3-deoxy-D-manno-octulosonate <=> KDO2-lipid IVA + CMP (R05074, EC 2.4.99.13). Catalysed by 3-deoxy-D-manno-octulosonic-acid transferase: HF888_15150.
Step 9: KDO2-lipid IVA <=> Lauroyl-KDO2-lipid IV(A). Dodecanoyl-[acyl-carrier protein] + KDO2-lipid IVA <=> Lauroyl-KDO2-lipid IV(A) + Acyl-carrier protein (R05146, EC 2.3.1.241). Catalysed by Kdo2-lipid IVA lauroyltransferase/acyltransferase: HF888_00350, HF888_15160.
Step 10: Lauroyl-KDO2-lipid IV(A) <=> KDO2-lipid A. Reaction R05075.

Reductive citrate cycle (Arnon-Buchanan cycle) (module M00173, partly present)
Step 1: Acetyl-CoA <=> Pyruvate. Reaction R01196 or R10866.
Step 2: Pyruvate <=> Phosphoenolpyruvate. ATP + Pyruvate + H2O <=> AMP + Phosphoenolpyruvate + Orthophosphate (R00199, EC 2.7.9.2). Catalysed by pyruvate, water dikinase: ppsA (HF888_08220).
Step 3: Phosphoenolpyruvate <=> Oxaloacetate. Orthophosphate + Oxaloacetate <=> H2O + Phosphoenolpyruvate + CO2 (R00345, EC 4.1.1.31). Catalysed by phosphoenolpyruvate carboxylase: ppc (HF888_04965).
- Alternative to steps 2-3: Pyruvate <=> Oxaloacetate. ATP + Pyruvate + HCO3- <=> ADP + Orthophosphate + Oxaloacetate (R00344, EC 6.4.1.1). Catalysed by pyruvate carboxylase subunit A: HF888_01990; pyruvate carboxylase subunit B: oadA (HF888_01995).
Step 4: Oxaloacetate <=> (S)-Malate. Reaction R00342.
Step 5: (S)-Malate <=> Fumarate. Reaction R01082 (HF888_04380, HF888_05340), as in step 9 of module M00009.
Step 6: Fumarate <=> Succinate. Reaction R02164 (HF888_09200, HF888_09195, sdhC, sdhD), as in step 8 of module M00009.
Step 7: Succinate <=> Succinyl-CoA. Reaction R00405 (sucD, sucC), as in step 7 of module M00009.
Step 8: Succinyl-CoA <=> 2-Oxoglutarate. Reaction R01197.
Step 9: 2-Oxoglutarate <=> Isocitrate. Reaction R00267 (HF888_07860), as in step 3 of module M00009.
Step 10: Isocitrate <=> cis-Aconitate. Reaction R01900 (HF888_10265), as in step 2 of module M00009.
Step 11: cis-Aconitate <=> Citrate. Reaction R01325 (HF888_10265), as in step 2 of module M00009.
Step 12: Citrate <=> (3S)-Citryl-CoA. Reaction R01322.
Step 13: (3S)-Citryl-CoA <=> Oxaloacetate + Acetyl-CoA. Reaction R00354.

Methionine biosynthesis, aspartate => homoserine => methionine (module M00017, partly present)
Step 1: L-Aspartate <=> 4-Phospho-L-aspartate. Reaction R00480 (HF888_12650, HF888_14015), as in step 1 of module M00016.
Step 2: 4-Phospho-L-aspartate <=> L-Aspartate 4-semialdehyde. Reaction R02291 (asd), as in step 2 of module M00016.
Step 3: L-Aspartate 4-semialdehyde <=> L-Homoserine. Reaction R01773 (HF888_02900), as in step 3 of module M00018. Alternatively: Reaction R01775 (HF888_02900), as in step 3 of module M00018.
Step 4: L-Homoserine <=> O-Succinyl-L-homoserine. Succinyl-CoA + L-Homoserine <=> CoA + O-Succinyl-L-homoserine (R01777, EC 2.3.1.46). Catalysed by homoserine O-acetyltransferase/O-succinyltransferase: HF888_00730.
Step 5: O-Succinyl-L-homoserine <=> L-Cystathionine. Reaction R03260.
Step 6: From the product of step 3: L-Homoserine <=> O-Phospho-L-homoserine. Reaction R01771 (thrH, HF888_00100), as in step 4 of module M00018.
Step 7: O-Phospho-L-homoserine <=> L-Cystathionine. Reaction R13363.
Step 8: L-Cystathionine <=> L-Homocysteine. Reaction R01286.
Step 9: L-Homocysteine <=> L-Methionine. 5-Methyltetrahydrofolate + L-Homocysteine <=> Tetrahydrofolate + L-Methionine (R00946, EC 2.1.1.13). Catalysed by 5-methyltetrahydrofolate--homocysteine methyltransferase: metH (HF888_08790), HF888_08795. Alternatively: 5-Methyltetrahydropteroyltri-L-glutamate + L-Homocysteine <=> Tetrahydropteroyltri-L-glutamate + L-Methionine (R04405, EC 2.1.1.14). Catalysed by 5-methyltetrahydropteroyltriglutamate--homocysteine methyltransferase: HF888_13585.

Cobalamin biosynthesis, cobyrinate a,c-diamide => cobalamin (module M00122, partly present)
Step 1: Cob(II)yrinate a,c diamide <=> Adenosyl cobyrinate a,c diamide. 2 ATP + 2 Cob(II)yrinate a,c diamide + [Reduced NADPH---hemoprotein reductase] <=> 2 Triphosphate + 2 Adenosyl cobyrinate a,c diamide + [Oxidized NADPH---hemoprotein reductase] (R12184, EC 2.5.1.17). Catalysed by cob(I)alamin adenosyltransferase: cobO (HF888_14275).
Step 2: Adenosyl cobyrinate a,c diamide <=> Adenosyl cobyrinate hexaamide. Adenosyl cobyrinate a,c diamide + 4 L-Glutamine + 4 ATP + 4 H2O <=> Adenosyl cobyrinate hexaamide + 4 L-Glutamate + 4 Orthophosphate + 4 ADP (R05225, EC 6.3.5.10). Catalysed by adenosylcobyric acid synthase: HF888_12605.
Step 3: Adenosyl cobyrinate hexaamide <=> Adenosyl cobinamide. Reaction R07302.
Step 4: Adenosyl cobinamide <=> Adenosyl cobinamide phosphate. Adenosyl cobinamide + ATP <=> Adenosyl cobinamide phosphate + ADP (R05221, EC 2.7.1.156). Catalysed by adenosylcobinamide kinase / adenosylcobinamide-phosphate guanylyltransferase: cobU (HF888_12955). Alternatively: Adenosyl cobinamide + GTP <=> Adenosyl cobinamide phosphate + GDP (R06558, EC 2.7.1.156). Catalysed by adenosylcobinamide kinase / adenosylcobinamide-phosphate guanylyltransferase: cobU.
Step 5: Adenosyl cobinamide phosphate <=> Adenosine-GDP-cobinamide. Adenosyl cobinamide phosphate + GTP <=> Adenosine-GDP-cobinamide + Diphosphate (R05222, EC 2.7.7.62). Catalysed by adenosylcobinamide kinase / adenosylcobinamide-phosphate guanylyltransferase: cobU.
Step 6: New starting compound: Dimethylbenzimidazole <=> N1-(5-Phospho-alpha-D-ribosyl)-5,6-dimethylbenzimidazole. Nicotinate D-ribonucleotide + Dimethylbenzimidazole <=> Nicotinate + N1-(5-Phospho-alpha-D-ribosyl)-5,6-dimethylbenzimidazole + H+ (R04148, EC 2.4.2.21). Catalysed by nicotinate-nucleotide--dimethylbenzimidazole phosphoribosyltransferase: cobT (HF888_12950).
Step 7: N1-(5-Phospho-alpha-D-ribosyl)-5,6-dimethylbenzimidazole <=> alpha-Ribazole. N1-(5-Phospho-alpha-D-ribosyl)-5,6-dimethylbenzimidazole + H2O <=> alpha-Ribazole + Orthophosphate (R04594, EC 3.1.3.73). Catalysed by alpha-ribazole phosphatase: HF888_12945.
Step 8: Adenosine-GDP-cobinamide + alpha-Ribazole <=> Cobamide coenzyme. Cobamide coenzyme + GMP <=> Adenosine-GDP-cobinamide + alpha-Ribazole (R05223, EC 2.7.8.26). Catalysed by adenosylcobinamide-GDP ribazoletransferase: HF888_03555.

C5 isoprenoid biosynthesis, non-mevalonate pathway (module M00096, partly present)
Step 1: D-Glyceraldehyde 3-phosphate + Pyruvate <=> 1-Deoxy-D-xylulose 5-phosphate. Pyruvate + D-Glyceraldehyde 3-phosphate <=> 1-Deoxy-D-xylulose 5-phosphate + CO2 (R05636, EC 2.2.1.7). Catalysed by 1-deoxy-D-xylulose-5-phosphate synthase: dxs (HF888_14775).
Step 2: 1-Deoxy-D-xylulose 5-phosphate <=> 2-C-Methyl-D-erythritol 4-phosphate. 2-C-Methyl-D-erythritol 4-phosphate + NADP+ <=> 1-Deoxy-D-xylulose 5-phosphate + NADPH + H+ (R05688, EC 1.1.1.267). Catalysed by 1-deoxy-D-xylulose-5-phosphate reductoisomerase: HF888_05110.
Step 3: 2-C-Methyl-D-erythritol 4-phosphate <=> 4-(Cytidine 5'-diphospho)-2-C-methyl-D-erythritol. 2-C-Methyl-D-erythritol 4-phosphate + CTP <=> 4-(Cytidine 5'-diphospho)-2-C-methyl-D-erythritol + Diphosphate (R05633, EC 2.7.7.60). Catalysed by 2-C-methyl-D-erythritol 4-phosphate cytidylyltransferase: ispD (HF888_04435).
Step 4: 4-(Cytidine 5'-diphospho)-2-C-methyl-D-erythritol <=> 2-Phospho-4-(cytidine 5'-diphospho)-2-C-methyl-D-erythritol. 4-(Cytidine 5'-diphospho)-2-C-methyl-D-erythritol + ATP <=> 2-Phospho-4-(cytidine 5'-diphospho)-2-C-methyl-D-erythritol + ADP (R05634, EC 2.7.1.148). Catalysed by 4-diphosphocytidyl-2-C-methyl-D-erythritol kinase: ispE (HF888_02520).
Step 5: 2-Phospho-4-(cytidine 5'-diphospho)-2-C-methyl-D-erythritol <=> 2-C-Methyl-D-erythritol 2,4-cyclodiphosphate. 2-Phospho-4-(cytidine 5'-diphospho)-2-C-methyl-D-erythritol <=> 2-C-Methyl-D-erythritol 2,4-cyclodiphosphate + CMP (R05637, EC 4.6.1.12). Catalysed by 2-C-methyl-D-erythritol 2,4-cyclodiphosphate synthase: ispF (HF888_04440).
Step 6: 2-C-Methyl-D-erythritol 2,4-cyclodiphosphate <=> 1-Hydroxy-2-methyl-2-butenyl 4-diphosphate. 2-C-Methyl-D-erythritol 2,4-cyclodiphosphate + 2 Reduced ferredoxin <=> 1-Hydroxy-2-methyl-2-butenyl 4-diphosphate + H2O + 2 Oxidized ferredoxin (R08689, EC 1.17.7.1). Catalysed by (E)-4-hydroxy-3-methylbut-2-enyl-diphosphate synthase: ispG (HF888_03100). Alternatively: 1-Hydroxy-2-methyl-2-butenyl 4-diphosphate + H2O + Oxidized flavodoxin <=> 2-C-Methyl-D-erythritol 2,4-cyclodiphosphate + Reduced flavodoxin (R10859, EC 1.17.7.3). Catalysed by (E)-4-hydroxy-3-methylbut-2-enyl-diphosphate synthase: ispG.
Step 7: 1-Hydroxy-2-methyl-2-butenyl 4-diphosphate <=> Isopentenyl diphosphate. 1-Hydroxy-2-methyl-2-butenyl 4-diphosphate + 2 Reduced ferredoxin + 2 H+ <=> Isopentenyl diphosphate + 2 Oxidized ferredoxin + H2O (R05884, EC 1.17.7.4). Catalysed by 4-hydroxy-3-methylbut-2-en-1-yl diphosphate reductase: ispH (HF888_03500).
Step 8: Isopentenyl diphosphate <=> Dimethylallyl diphosphate. Reaction R01123.

Photorespiration (module M00532, partly present)
Step 1: D-Ribulose 1,5-bisphosphate <=> 2-Phosphoglycolate + 3-Phospho-D-glycerate. Reaction R03140.
Step 2: 2-Phosphoglycolate <=> Glycolate. 2-Phosphoglycolate + H2O <=> Glycolate + Orthophosphate (R01334, EC 3.1.3.18). Catalysed by phosphoglycolate phosphatase: gph (HF888_02340), HF888_07500.
Step 3: Glycolate + Oxygen <=> Glyoxylate + Hydrogen peroxide. Reaction R00475.
Step 4: Hydrogen peroxide => Oxygen. Reaction R00009.
Step 5: From the product of step 3: Glyoxylate + L-Glutamate <=> 2-Oxoglutarate + Glycine. Glycine + 2-Oxoglutarate <=> Glyoxylate + L-Glutamate (R00372, EC 2.6.1.44). Catalysed by alanine-glyoxylate transaminase / serine-glyoxylate transaminase / serine-pyruvate transaminase: HF888_11030.
- Alternative to step 5: Glyoxylate <=> Glycine. L-Alanine + Glyoxylate <=> Pyruvate + Glycine (R00369, EC 2.6.1.44). Catalysed by alanine-glyoxylate transaminase / serine-glyoxylate transaminase / serine-pyruvate transaminase: HF888_11030.
Step 6: Glycine <=> L-Serine. 5,10-Methylenetetrahydrofolate + Glycine + H2O <=> Tetrahydrofolate + L-Serine (R00945, EC 2.1.2.1). Catalysed by glycine hydroxymethyltransferase: HF888_15220.
Step 7: L-Serine + Glyoxylate <=> Hydroxypyruvate + Glycine (R00588, EC 2.6.1.45). Catalysed by alanine-glyoxylate transaminase / serine-glyoxylate transaminase / serine-pyruvate transaminase: HF888_11030.
Step 8: Hydroxypyruvate <=> D-Glycerate. Reaction R01388 or R01392.
Step 9: D-Glycerate <=> 3-Phospho-D-glycerate. ATP + D-Glycerate <=> ADP + 3-Phospho-D-glycerate (R01514, EC 2.7.1.31). Catalysed by D-glycerate 3-kinase: HF888_05620.
Step 10: From the product of step 7: Glycine <=> Ammonia. Reaction R01221 (gcvP, lpdA, gcvT, gcvH), as in step 4 of module M00621.

Thiamine biosynthesis, prokaryotes, AIR (+ DXP/glycine) => TMP/TPP (module M00895, partly present)
Step 1: Sulfur-carrier protein <=> Adenylyl-[sulfur-carrier protein]. Reaction R07459.
Step 2: Adenylyl-[sulfur-carrier protein] <=> Thiocarboxy-[sulfur-carrier protein]. [Enzyme]-S-sulfanylcysteine + Adenylyl-[sulfur-carrier protein] + Reduced acceptor <=> AMP + Thiocarboxy-[sulfur-carrier protein] + [Enzyme]-cysteine + Acceptor (R07461, EC 2.8.1.4). Catalysed by tRNA uracil 4-sulfurtransferase: thiI (HF888_07980).
Step 3: New starting compound: Glycine <=> Iminoglycine. Glycine + Oxygen <=> Iminoglycine + Hydrogen peroxide (R07463, EC 1.4.3.19). Catalysed by glycine oxidase: HF888_05820.
Step 4: 1-Deoxy-D-xylulose 5-phosphate + Iminoglycine + Thiocarboxy-[sulfur-carrier protein] <=> 2-[(2R,5Z)-2-Carboxy-4-methylthiazol-5(2H)-ylidene]ethyl phosphate. 1-Deoxy-D-xylulose 5-phosphate + Iminoglycine + Thiocarboxy-[sulfur-carrier protein] <=> 2-[(2R,5Z)-2-Carboxy-4-methylthiazol-5(2H)-ylidene]ethyl phosphate + Sulfur-carrier protein + 2 H2O (R10247, EC 2.8.1.10). Catalysed by thiazole synthase: HF888_05830.
Step 5: 2-[(2R,5Z)-2-Carboxy-4-methylthiazol-5(2H)-ylidene]ethyl phosphate <=> 2-(2-Carboxy-4-methylthiazol-5-yl)ethyl phosphate. Reaction R09977.
Step 6: New starting compound: Aminoimidazole ribotide <=> 4-Amino-2-methyl-5-(phosphooxymethyl)pyrimidine. Aminoimidazole ribotide + S-Adenosyl-L-methionine <=> 4-Amino-2-methyl-5-(phosphooxymethyl)pyrimidine + 5'-Deoxyadenosine + L-Methionine + Formate + CO (R03472, EC 4.1.99.17). Catalysed by phosphomethylpyrimidine synthase: thiC (HF888_05815).
Step 7: 4-Amino-2-methyl-5-(phosphooxymethyl)pyrimidine <=> 4-Amino-5-hydroxymethyl-2-methylpyrimidine diphosphate. ATP + 4-Amino-2-methyl-5-(phosphooxymethyl)pyrimidine <=> ADP + 4-Amino-5-hydroxymethyl-2-methylpyrimidine diphosphate (R04509, EC 2.7.4.7). Catalysed by hydroxymethylpyrimidine kinase / phosphomethylpyrimidine kinase / thiamine-phosphate diphosphorylase: thiE (HF888_05835).
Step 8: 4-Amino-5-hydroxymethyl-2-methylpyrimidine diphosphate + 2-(2-Carboxy-4-methylthiazol-5-yl)ethyl phosphate <=> Thiamin monophosphate. 4-Amino-5-hydroxymethyl-2-methylpyrimidine diphosphate + 2-(2-Carboxy-4-methylthiazol-5-yl)ethyl phosphate <=> Thiamin monophosphate + Diphosphate + CO2 (R10712, EC 2.5.1.3). Catalysed by hydroxymethylpyrimidine kinase / phosphomethylpyrimidine kinase / thiamine-phosphate diphosphorylase: thiE.
Step 9: Thiamin monophosphate <=> Thiamin diphosphate. ATP + Thiamin monophosphate <=> ADP + Thiamin diphosphate (R00617, EC 2.7.4.16). Catalysed by thiamine-monophosphate kinase: thiL (HF888_15005).

PreQ1 biosynthesis, GTP => 7-Aminomethyl-7-deazaguanine (module M00988, partly present)
Step 1: GTP <=> Formamidopyrimidine nucleoside triphosphate. Reaction R00428 (folE, HF888_08755), as in step 1 of module M00126.
Step 2: Formamidopyrimidine nucleoside triphosphate <=> 2,5-Diaminopyrimidine nucleoside triphosphate. Reaction R05046 (folE, HF888_08755), as in step 2 of module M00126.
Step 3: 2,5-Diaminopyrimidine nucleoside triphosphate <=> 2,5-Diamino-6-(5'-triphosphoryl-3',4'-trihydroxy-2'-oxopentyl)-amino-4-oxopyrimidine. Reaction R05048 (folE, HF888_08755), as in step 3 of module M00126.
Step 4: 2,5-Diamino-6-(5'-triphosphoryl-3',4'-trihydroxy-2'-oxopentyl)-amino-4-oxopyrimidine <=> 7,8-Dihydroneopterin 3'-triphosphate. Reaction R04639 (folE, HF888_08755), as in step 4 of module M00126.
Step 5: 7,8-Dihydroneopterin 3'-triphosphate <=> 6-Carboxy-5,6,7,8-tetrahydropterin. Reaction R09959.
Step 6: 6-Carboxy-5,6,7,8-tetrahydropterin <=> 7-Carboxy-7-carbaguanine. 6-Carboxy-5,6,7,8-tetrahydropterin <=> 7-Carboxy-7-carbaguanine + Ammonia (R10002, EC 4.3.99.3). Catalysed by 7-carboxy-7-deazaguanine synthase: queE (HF888_05515).
Step 7: 7-Carboxy-7-carbaguanine <=> 7-Cyano-7-carbaguanine. 2 ATP + Ammonia + 7-Carboxy-7-carbaguanine <=> 2 AMP + 2 Diphosphate + 7-Cyano-7-carbaguanine (R09978, EC 6.3.4.20). Catalysed by 7-cyano-7-deazaguanine synthase: queC (HF888_05520).
Step 8: 7-Cyano-7-carbaguanine <=> 7-Aminomethyl-7-carbaguanine. 7-Aminomethyl-7-carbaguanine + 2 NADP+ <=> 7-Cyano-7-carbaguanine + 2 NADPH + 2 H+ (R07605, EC 1.7.1.13). Catalysed by 7-cyano-7-deazaguanine reductase: queF (HF888_09345).

De novo pyrimidine biosynthesis, glutamine (+ PRPP) => UMP (module M00051, partly present)
Step 1: L-Glutamine <=> Carbamoyl phosphate. 2 ATP + L-Glutamine + HCO3- + H2O <=> 2 ADP + Orthophosphate + L-Glutamate + Carbamoyl phosphate (R00575, EC 6.3.5.5). Catalysed by carbamoyl-phosphate synthase large subunit: carB (HF888_13460); carbamoyl-phosphate synthase small subunit: carA (HF888_13465).
Step 2: Carbamoyl phosphate <=> N-Carbamoyl-L-aspartate. Carbamoyl phosphate + L-Aspartate <=> Orthophosphate + N-Carbamoyl-L-aspartate (R01397, EC 2.1.3.2). Catalysed by aspartate carbamoyltransferase catalytic subunit: HF888_16065.
Step 3: N-Carbamoyl-L-aspartate <=> (S)-Dihydroorotate. (S)-Dihydroorotate + H2O <=> N-Carbamoyl-L-aspartate (R01993, EC 3.5.2.3). Catalysed by dihydroorotase: pyrC (HF888_07990), HF888_16070.
Step 4: (S)-Dihydroorotate <=> Orotate. (S)-Dihydroorotate + Quinone <=> Orotate + Hydroquinone (R01868, EC 1.3.5.2). Catalysed by dihydroorotate dehydrogenase: HF888_09905.
Step 5: Orotate + 5-Phospho-alpha-D-ribose 1-diphosphate <=> Orotidine 5'-phosphate. Orotidine 5'-phosphate + Diphosphate <=> Orotate + 5-Phospho-alpha-D-ribose 1-diphosphate (R01870, EC 2.4.2.10). Catalysed by orotate phosphoribosyltransferase: pyrE (HF888_16270).
Step 6: Orotidine 5'-phosphate <=> UMP. Orotidine 5'-phosphate <=> UMP + CO2 (R00965, EC 4.1.1.23). Catalysed by orotidine-5'-phosphate decarboxylase: pyrF (HF888_10075).

UDP-MurNAc biosynthesis, Fru-6P => UDP-MurNAc (module M00995, partly present)
Step 1: D-Fructose 6-phosphate <=> D-Glucosamine 6-phosphate. L-Glutamine + D-Fructose 6-phosphate <=> L-Glutamate + D-Glucosamine 6-phosphate (R00768, EC 2.6.1.16). Catalysed by glutamine---fructose-6-phosphate transaminase (isomerizing): glmS (HF888_00180).
Step 2: D-Glucosamine 6-phosphate <=> alpha-D-Glucosamine 1-phosphate. Reaction R02060.
Step 3: alpha-D-Glucosamine 1-phosphate <=> N-Acetyl-alpha-D-glucosamine 1-phosphate. Acetyl-CoA + alpha-D-Glucosamine 1-phosphate <=> CoA + N-Acetyl-alpha-D-glucosamine 1-phosphate (R05332, EC 2.3.1.157). Catalysed by bifunctional UDP-N-acetylglucosamine pyrophosphorylase / glucosamine-1-phosphate N-acetyltransferase: glmU (HF888_00185).
Step 4: N-Acetyl-alpha-D-glucosamine 1-phosphate <=> UDP-N-acetyl-alpha-D-glucosamine. UTP + N-Acetyl-alpha-D-glucosamine 1-phosphate <=> Diphosphate + UDP-N-acetyl-alpha-D-glucosamine (R00416, EC 2.7.7.23). Catalysed by bifunctional UDP-N-acetylglucosamine pyrophosphorylase / glucosamine-1-phosphate N-acetyltransferase: glmU.
Step 5: UDP-N-acetyl-alpha-D-glucosamine <=> UDP-N-acetyl-3-(1-carboxyvinyl)-D-glucosamine. Phosphoenolpyruvate + UDP-N-acetyl-alpha-D-glucosamine <=> UDP-N-acetyl-3-(1-carboxyvinyl)-D-glucosamine + Orthophosphate (R00660, EC 2.5.1.7). Catalysed by UDP-N-acetylglucosamine 1-carboxyvinyltransferase: murA (HF888_03865).
Step 6: UDP-N-acetyl-3-(1-carboxyvinyl)-D-glucosamine <=> UDP-N-acetylmuramate. UDP-N-acetylmuramate + NAD+ <=> UDP-N-acetyl-3-(1-carboxyvinyl)-D-glucosamine + NADH + H+ (R03191, EC 1.3.1.98). Catalysed by UDP-N-acetylmuramate dehydrogenase: murB (HF888_07485). Alternatively: UDP-N-acetylmuramate + NADP+ <=> UDP-N-acetyl-3-(1-carboxyvinyl)-D-glucosamine + NADPH + H+ (R03192, EC 1.3.1.98). Catalysed by UDP-N-acetylmuramate dehydrogenase: murB.

Glyoxylate cycle (module M00012, partly present)
Step 1: Acetyl-CoA + Oxaloacetate <=> Citrate. Reaction R00351 (gltA, prpC), as in step 1 of module M00009.
Step 2: Citrate <=> cis-Aconitate. Reaction R01325 (HF888_10265), as in step 2 of module M00009.
Step 3: cis-Aconitate <=> Isocitrate. Reaction R01900 (HF888_10265), as in step 2 of module M00009.
Step 4: Isocitrate <=> Glyoxylate. Isocitrate <=> Succinate + Glyoxylate (R00479, EC 4.1.3.1). Catalysed by isocitrate/methylisocitrate lyase: HF888_08490.
Step 5: Acetyl-CoA + Glyoxylate <=> (S)-Malate. (S)-Malate + CoA <=> Acetyl-CoA + H2O + Glyoxylate (R00472, EC 2.3.3.9). Catalysed by malate synthase: HF888_08080.
Step 6: (S)-Malate <=> Oxaloacetate. Reaction R00342.

Purine degradation, xanthine => urea (module M00546, partly present)
Step 1: Xanthine <=> Urate. Reaction R02103 (xdhA, xdhB), as in step 7 of module M00958.
Step 2: Urate <=> 5-Hydroxyisourate. Reaction R02106 or R09514.
Step 3: 5-Hydroxyisourate <=> 5-Hydroxy-2-oxo-4-ureido-2,5-dihydro-1H-imidazole-5-carboxylate. 5-Hydroxyisourate + H2O <=> 5-Hydroxy-2-oxo-4-ureido-2,5-dihydro-1H-imidazole-5-carboxylate (R06601, EC 3.5.2.17). Catalysed by 5-hydroxyisourate hydrolase: uraH (HF888_05380).
Step 4: 5-Hydroxy-2-oxo-4-ureido-2,5-dihydro-1H-imidazole-5-carboxylate <=> (S)-Allantoin. 5-Hydroxy-2-oxo-4-ureido-2,5-dihydro-1H-imidazole-5-carboxylate <=> (S)-Allantoin + CO2 (R06604, EC 4.1.1.97). Catalysed by 2-oxo-4-hydroxy-4-carboxy-5-ureidoimidazoline decarboxylase: uraD (HF888_05375).
Step 5: (S)-Allantoin <=> Allantoate. (S)-Allantoin + H2O <=> Allantoate (R02425, EC 3.5.2.5). Catalysed by allantoinase: puuE (HF888_11130).
Step 6: Allantoate <=> Urea. Allantoate + H2O <=> (S)-Ureidoglycolate + Urea (R02422, EC 3.5.3.4). Catalysed by allantoicase: alc (HF888_05370).

ADP-LDmanHep biosynthesis, sedoheptulose-7P => ADP-LDmanHep (module M00064, partly present)
Step 1: Sedoheptulose 7-phosphate <=> D-glycero-beta-D-manno-Heptose 7-phosphate (R05645, EC 5.3.1.28). Catalysed by D-sedoheptulose 7-phosphate isomerase: HF888_13145.
Step 2: D-glycero-beta-D-manno-Heptose 7-phosphate <=> D-glycero-beta-D-manno-Heptose 1,7-bisphosphate. ATP + D-glycero-beta-D-manno-Heptose 7-phosphate <=> ADP + D-glycero-beta-D-manno-Heptose 1,7-bisphosphate (R05646, EC 2.7.1.167). Catalysed by D-beta-D-heptose 7-phosphate kinase / D-beta-D-heptose 1-phosphate adenosyltransferase: hldE (HF888_15155).
Step 3: D-glycero-beta-D-manno-Heptose 1,7-bisphosphate <=> D-glycero-beta-D-manno-Heptose 1-phosphate. D-glycero-beta-D-manno-Heptose 1,7-bisphosphate + H2O <=> D-glycero-beta-D-manno-Heptose 1-phosphate + Orthophosphate (R05647, EC 3.1.3.82). Catalysed by D-glycero-D-manno-heptose 1,7-bisphosphate phosphatase: gmhB (HF888_00325).
Step 4: D-glycero-beta-D-manno-Heptose 1-phosphate <=> ADP-D-glycero-beta-D-manno-heptose. ATP + D-glycero-beta-D-manno-Heptose 1-phosphate <=> Diphosphate + ADP-D-glycero-beta-D-manno-heptose (R05644, EC 2.7.7.70). Catalysed by D-beta-D-heptose 7-phosphate kinase / D-beta-D-heptose 1-phosphate adenosyltransferase: hldE.
Step 5: ADP-D-glycero-beta-D-manno-heptose <=> ADP-L-glycero-beta-D-manno-heptose. Reaction R05176.

Arginine succinyltransferase pathway, arginine => glutamate (module M00879, partly present)
Step 1: L-Arginine <=> N2-Succinyl-L-arginine. Succinyl-CoA + L-Arginine <=> CoA + N2-Succinyl-L-arginine (R00832, EC 2.3.1.109). Catalysed by arginine N-succinyltransferase: astA (HF888_12750), HF888_16235.
Step 2: N2-Succinyl-L-arginine <=> N2-Succinyl-L-ornithine. N2-Succinyl-L-arginine + 2 H2O <=> N2-Succinyl-L-ornithine + CO2 + 2 Ammonia (R04189, EC 3.5.3.23). Catalysed by succinylarginine dihydrolase: astB (HF888_16245).
Step 3: N2-Succinyl-L-ornithine <=> N-Succinyl-L-glutamate 5-semialdehyde. Reaction R04217.
Step 4: N-Succinyl-L-glutamate 5-semialdehyde <=> N-Succinyl-L-glutamate. N-Succinyl-L-glutamate 5-semialdehyde + NAD+ + H2O <=> N-Succinyl-L-glutamate + NADH + H+ (R05049, EC 1.2.1.71). Catalysed by succinylglutamic semialdehyde dehydrogenase: astD (HF888_16240).
Step 5: N-Succinyl-L-glutamate <=> L-Glutamate. N-Succinyl-L-glutamate + H2O <=> L-Glutamate + Succinate (R00411, EC 3.5.1.96). Catalysed by succinylglutamate desuccinylase: astE (HF888_03710).

C10-C20 isoprenoid biosynthesis, bacteria (module M00364, partly present)
Step 1: Dimethylallyl diphosphate + Isopentenyl diphosphate <=> Geranyl diphosphate. Dimethylallyl diphosphate + Isopentenyl diphosphate <=> Diphosphate + Geranyl diphosphate (R01658, EC 2.5.1.1). Catalysed by geranylgeranyl diphosphate synthase, type II: ispA (HF888_14770).
Step 2: Geranyl diphosphate + Isopentenyl diphosphate <=> trans,trans-Farnesyl diphosphate. Geranyl diphosphate + Isopentenyl diphosphate <=> Diphosphate + trans,trans-Farnesyl diphosphate (R02003, EC 2.5.1.10). Catalysed by geranylgeranyl diphosphate synthase, type II: ispA.
Step 3: trans,trans-Farnesyl diphosphate + Isopentenyl diphosphate <=> Geranylgeranyl diphosphate. trans,trans-Farnesyl diphosphate + Isopentenyl diphosphate <=> Diphosphate + Geranylgeranyl diphosphate (R02061, EC 2.5.1.29). Catalysed by geranylgeranyl diphosphate synthase, type II: ispA.

Methionine degradation (module M00035, partly present)
Step 1: L-Methionine <=> S-Adenosyl-L-methionine. Orthophosphate + Diphosphate + S-Adenosyl-L-methionine <=> ATP + L-Methionine + H2O (R00177, EC 2.5.1.6). Catalysed by S-adenosylmethionine synthetase: HF888_01365.
Step 2: S-Adenosyl-L-methionine <=> S-Adenosyl-L-homocysteine. S-Adenosyl-L-methionine + DNA cytosine <=> S-Adenosyl-L-homocysteine + 5-Methylcytosine in DNA (R04858, EC 2.1.1.37). Catalysed by DNA (cytosine-5)-methyltransferase 1: dcm (HF888_05655), HF888_16455.
Step 3: S-Adenosyl-L-homocysteine <=> L-Homocysteine. S-Adenosyl-L-homocysteine + H2O <=> Adenosine + L-Homocysteine (R00192, EC 3.13.2.1). Catalysed by adenosylhomocysteinase: HF888_01360.
Step 4: L-Serine + L-Homocysteine <=> L-Cystathionine. Reaction R01290.

C1-unit interconversion, prokaryotes (module M00140, partly present)
Step 1: Tetrahydrofolate <=> 5,10-Methylenetetrahydrofolate. Reaction R00945 (HF888_15220), as in step 6 of module M00532.
Step 2: 5,10-Methylenetetrahydrofolate <=> 5,10-Methenyltetrahydrofolate. 5,10-Methylenetetrahydrofolate + NADP+ <=> 5,10-Methenyltetrahydrofolate + NADPH (R01220, EC 1.5.1.5). Catalysed by methylenetetrahydrofolate dehydrogenase (NADP+) / methenyltetrahydrofolate cyclohydrolase: folD (HF888_09245).
Step 3: 5,10-Methenyltetrahydrofolate <=> 10-Formyltetrahydrofolate. 5,10-Methenyltetrahydrofolate + H2O <=> 10-Formyltetrahydrofolate + H+ (R01655, EC 3.5.4.9). Catalysed by methylenetetrahydrofolate dehydrogenase (NADP+) / methenyltetrahydrofolate cyclohydrolase: folD.
Step 4: 10-Formyltetrahydrofolate <=> Tetrahydrofolate. Reaction R00943.

Isoleucine biosynthesis, pyruvate => 2-oxobutanoate (module M00535, partly present)
Step 1: Pyruvate <=> (R)-2-Methylmalate. Reaction R07399.
Step 2: (R)-2-Methylmalate <=> 2-Methylmaleate. (R)-2-Methylmalate <=> 2-Methylmaleate + H2O (R03896, EC 4.2.1.35). Catalysed by 3-isopropylmalate/(R)-2-methylmalate dehydratase large subunit: leuC; 3-isopropylmalate/(R)-2-methylmalate dehydratase small subunit: leuD.
